# Metabolic pathways - Mycobacterium tuberculosis EAI5/NITR206 (part 6 of 8)
KEGG pathway mtue01100
Organism: Mycobacterium tuberculosis EAI5/NITR206 (Prokaryotes > Bacteria > Actinomycetota > Mycobacterium)
Projected from a reference pathway through KEGG orthologs, so not all of it need apply to this organism.

[Further reactions]
  Ubiquinone + NADH + H+ => Ubiquinol + NAD+. Ubiquinone + NADH + H+ + 4 H+ <=> Ubiquinol + NAD+ + 4 H+ (R11945, EC 7.1.1.2). Catalysed by NADH-quinone oxidoreductase subunit A: J114_16830; NADH-quinone oxidoreductase subunit B: J114_16835; NADH-quinone oxidoreductase subunit C: J114_16840; NADH-quinone oxidoreductase subunit D: J114_16845; NADH-quinone oxidoreductase subunit E: J114_16850; NADH-quinone oxidoreductase subunit F: J114_16855; NADH-quinone oxidoreductase subunit G: J114_16860; NADH-quinone oxidoreductase subunit H: J114_16865; NADH-quinone oxidoreductase subunit I: J114_16870; NADH-quinone oxidoreductase subunit J: J114_16875; NADH-quinone oxidoreductase subunit K: J114_16880; NADH-quinone oxidoreductase subunit L: J114_16885; NADH-quinone oxidoreductase subunit N: J114_16900.
  D-Ribose 5-phosphate <=> 5-Phospho-alpha-D-ribose 1-diphosphate. ATP + D-Ribose 5-phosphate <=> AMP + 5-Phospho-alpha-D-ribose 1-diphosphate (R01049, EC 2.7.6.1). Catalysed by ribose-phosphate pyrophosphokinase: J114_05470.
  D-Ribose 5-phosphate + D-Glyceraldehyde 3-phosphate + L-Glutamine <=> Pyridoxal phosphate. D-Ribose 5-phosphate + D-Glyceraldehyde 3-phosphate + L-Glutamine <=> Pyridoxal phosphate + L-Glutamate + 3 H2O + Orthophosphate (R10089, EC 4.3.3.6). Catalysed by pyridoxal 5'-phosphate synthase pdxS subunit: J114_13940; pyridoxal 5'-phosphate synthase pdxT subunit: J114_13930.
  2-Oxoadipate <=> Glutaryl-CoA. 2-Oxoadipate + CoA + NAD+ <=> Glutaryl-CoA + CO2 + NADH + H+ (R01933, EC 1.2.1.-). Catalysed by dihydrolipoyl dehydrogenase: J114_02460.
  Malonyl-[acyl-carrier protein] + Hexadecanoyl-[acp] <=> 3-Oxostearoyl-[acp]. Hexadecanoyl-[acp] + Malonyl-[acyl-carrier protein] <=> 3-Oxostearoyl-[acp] + Acyl-carrier protein + CO2 (R07762, EC 2.3.1.179). Catalysed by 3-oxoacyl-[acyl-carrier-protein] synthase II: J114_20300.
  3-Oxostearoyl-[acp] <=> (3R)-3-Hydroxyoctadecanoyl-[acyl-carrier protein]. 3-Oxostearoyl-[acp] + NADPH + H+ <=> (3R)-3-Hydroxyoctadecanoyl-[acyl-carrier protein] + NADP+ (R07763, EC 1.1.1.100). Catalysed by 3-oxoacyl-[acyl-carrier protein] reductase: fabG, J114_19035.
  Retinol <=> Retinal. Retinol + NAD+ <=> Retinal + NADH + H+ (R02124, EC 1.1.1.1). Catalysed by alcohol dehydrogenase: J114_08220; S-(hydroxymethyl)glutathione dehydrogenase / alcohol dehydrogenase: J114_04065; alcohol dehydrogenase, propanol-preferring: J114_09925.
  CoA <=> Acyl-carrier protein. CoA + Apo-[acyl-carrier protein] <=> Adenosine 3',5'-bisphosphate + Acyl-carrier protein (R01625, EC 2.7.8.7). Catalysed by holo-[acyl-carrier protein] synthase: acpS (J114_13495); enterobactin synthetase component D / holo-[acyl-carrier protein] synthase: J114_14905.
  Acyl-carrier protein <=> Pantetheine 4'-phosphate. Acyl-carrier protein + H2O <=> Pantetheine 4'-phosphate + Apo-[acyl-carrier protein] (R01623, EC 3.1.4.14). Catalysed by [acyl-carrier-protein] phosphodiesterase: J114_14910.
  Pantetheine 4'-phosphate <=> Dephospho-CoA. Dephospho-CoA + H2O <=> Pantetheine 4'-phosphate + AMP (R03036, EC 3.6.1.9). Catalysed by nucleoside triphosphate diphosphatase: J114_05490.
  Hexadecanoyl-[acp] <=> Hexadecenoyl-[acyl-carrier protein]. Hexadecanoyl-[acp] + 2 Reduced ferredoxin + Oxygen + 2 H+ <=> Hexadecenoyl-[acyl-carrier protein] + 2 Oxidized ferredoxin + 2 H2O (R08161, EC 1.14.19.2). Catalysed by acyl-[acyl-carrier protein] desaturase: J114_04385; acyl-[acyl-carrier protein] desaturase: J114_05915.
  Acetoacetyl-CoA <=> Acetoacetate. Succinyl-CoA + Acetoacetate <=> Succinate + Acetoacetyl-CoA (R00410, EC 2.8.3.5). Catalysed by 3-oxoacid CoA-transferase subunit B: J114_13385.
  Acetoacetyl-CoA <=> (S)-3-Hydroxybutanoyl-CoA. (S)-3-Hydroxybutanoyl-CoA + NADP+ <=> Acetoacetyl-CoA + NADPH + H+ (R01976, EC 1.1.1.157). Catalysed by 3-hydroxybutyryl-CoA dehydrogenase: J114_02490, J114_09160.
  (S)-3-Hydroxybutanoyl-CoA <=> (R)-3-Hydroxybutanoyl-CoA (R03276, EC 5.1.2.3). Catalysed by 3-hydroxyacyl-CoA dehydrogenase / enoyl-CoA hydratase / 3-hydroxybutyryl-CoA epimerase: J114_04585.
  3-Oxopropanoate <=> beta-Alanine. beta-Alanine + 2-Oxoglutarate <=> 3-Oxopropanoate + L-Glutamate (R00908, EC 2.6.1.19). Catalysed by 4-aminobutyrate aminotransferase / (S)-3-amino-2-methylpropionate transaminase / 5-aminovalerate transaminase: J114_13850.
  Propanoyl-CoA <=> Propanoyl phosphate. Propanoyl-CoA + Orthophosphate <=> Propanoyl phosphate + CoA (R00921, EC 2.3.1.8). Catalysed by phosphate acetyltransferase: J114_02170.
  Propanoyl-CoA <=> 2-Methylacetoacetyl-CoA. Propanoyl-CoA + Acetyl-CoA <=> CoA + 2-Methylacetoacetyl-CoA (R00927, EC 2.3.1.16). Catalysed by acetyl-CoA acyltransferase: J114_18965, J114_19020, J114_14880.
  Propanoyl-CoA <=> Enzyme N6-(S-propyldihydrolipoyl)lysine. Propanoyl-CoA + Enzyme N6-(dihydrolipoyl)lysine <=> CoA + Enzyme N6-(S-propyldihydrolipoyl)lysine (R10998, EC 2.3.1.168). Catalysed by 2-oxoisovalerate dehydrogenase E2 component (dihydrolipoyl transacylase): J114_13345.
  2,5-Dichloro-4-oxohex-2-enedioate <=> 2,5-Dichloro-carboxymethylenebut-2-en-4-olide. 2,5-Dichloro-carboxymethylenebut-2-en-4-olide + H2O <=> 2,5-Dichloro-4-oxohex-2-enedioate (R06835, EC 3.1.1.45). Catalysed by carboxymethylenebutenolidase: J114_10990, J114_14750.
  L-Glutamate <=> L-Glutamine. L-Glutamine + H2O <=> L-Glutamate + Ammonia (R00256, EC 3.5.1.2, 6.3.5.5). Catalysed by carbamoyl-phosphate synthase large subunit: carB; carbamoyl-phosphate synthase small subunit: J114_07420; phosphoribosylformylglycinamidine synthase subunit PurQ / glutaminase: J114_04215.
  L-Glutamate <=> D-Glutamate (R00260, EC 5.1.1.3). Catalysed by glutamate racemase: J114_07195.
  2-Oxoglutarate <=> L-Glutamate. 2 L-Glutamate + NADP+ <=> L-Glutamine + 2-Oxoglutarate + NADPH + H+ (R00114, EC 1.4.1.13). Catalysed by glutamate synthase (NADPH) large chain: J114_20625; glutamate synthase (NADPH) small chain: gltD.
  L-Glutamate <=> (S)-1-Pyrroline-5-carboxylate. (S)-1-Pyrroline-5-carboxylate + NAD+ + 2 H2O <=> L-Glutamate + NADH + H+ (R00707, EC 1.2.1.88). Catalysed by 1-pyrroline-5-carboxylate dehydrogenase: J114_06410.
  2-Oxoglutarate <=> L-Glutamate. L-Glutamate + NAD+ + H2O <=> 2-Oxoglutarate + Ammonia + NADH + H+ (R00243, EC 1.4.1.2). Catalysed by glutamate dehydrogenase: J114_13255.
  Glycine + 2-Oxoglutarate <=> Glyoxylate + L-Glutamate. Glycine + H2O + Oxygen <=> Glyoxylate + Ammonia + Hydrogen peroxide (R00366, EC 1.4.3.3). Catalysed by D-amino-acid oxidase: J114_10155.
  L-erythro-4-Hydroxyglutamate <=> L-1-Pyrroline-3-hydroxy-5-carboxylate. L-1-Pyrroline-3-hydroxy-5-carboxylate + NAD+ + 2 H2O <=> L-erythro-4-Hydroxyglutamate + NADH + H+ (R04444, EC 1.2.1.88). Catalysed by 1-pyrroline-5-carboxylate dehydrogenase: J114_06410.
  L-erythro-4-Hydroxyglutamate <=> L-1-Pyrroline-3-hydroxy-5-carboxylate. L-1-Pyrroline-3-hydroxy-5-carboxylate + NADP+ + 2 H2O <=> L-erythro-4-Hydroxyglutamate + NADPH + H+ (R04445, EC 1.2.1.88). Catalysed by 1-pyrroline-5-carboxylate dehydrogenase: J114_06410.
  L-erythro-4-Hydroxyglutamate <=> L-4-Hydroxyglutamate semialdehyde. L-erythro-4-Hydroxyglutamate + NADH + H+ <=> L-4-Hydroxyglutamate semialdehyde + NAD+ + H2O (R05051, EC 1.2.1.88). Catalysed by 1-pyrroline-5-carboxylate dehydrogenase: J114_06410.
  Glyoxylate <=> Glycolate. Glycolate + Acceptor <=> Glyoxylate + Reduced acceptor (R00476, EC 1.1.99.14). Catalysed by glycolate dehydrogenase FAD-linked subunit: J114_06775, J114_12210.
  Pyruvate <=> (S)-Lactate. (S)-Lactate + 2 Ferricytochrome c <=> Pyruvate + 2 Ferrocytochrome c + 2 H+ (R00196, EC 1.1.2.3). Catalysed by L-lactate dehydrogenase (cytochrome): J114_09975.
  Acetate <=> Acetyl adenylate. ATP + Acetate <=> Diphosphate + Acetyl adenylate (R00316, EC 6.2.1.1). Catalysed by acetyl-CoA synthetase: J114_19590.
  Acetyl adenylate <=> Acetyl-CoA. Acetyl adenylate + CoA <=> AMP + Acetyl-CoA (R00236, EC 6.2.1.1). Catalysed by acetyl-CoA synthetase: J114_19590.
  Acetaldehyde <=> Acetate. Acetaldehyde + NAD+ + H2O <=> Acetate + NADH + H+ (R00710, EC 1.2.1.3). Catalysed by aldehyde dehydrogenase (NAD+): J114_00810, J114_01225, J114_04100.
  Acetaldehyde <=> Acetate. Acetaldehyde + NADP+ + H2O <=> Acetate + NADPH + H+ (R00711, EC 1.2.1.-). Catalysed by aldehyde dehydrogenase: J114_02440.
  Acetyl phosphate <=> Acetate. Acetyl phosphate + H2O <=> Acetate + Orthophosphate (R00317, EC 3.6.1.7). Catalysed by acylphosphatase: J114_15605.
  Pyruvate <=> L-Cysteine. L-Cysteine + H2O <=> Hydrogen sulfide + Pyruvate + Ammonia (R00782, EC 4.4.1.13). Catalysed by cysteine-S-conjugate beta-lyase: J114_00420, J114_12270.
  L-Cystine <=> Thiocysteine. L-Cystine + H2O <=> Pyruvate + Ammonia + Thiocysteine (R02408, EC 4.4.1.13). Catalysed by cysteine-S-conjugate beta-lyase: J114_00420, J114_12270.
  D-Alanine <=> D-Alanyl-D-alanine. ATP + 2 D-Alanine <=> ADP + Orthophosphate + D-Alanyl-D-alanine (R01150, EC 6.3.2.4). Catalysed by D-alanine-D-alanine ligase: ddl (J114_15925).
  Pyruvate <=> Mercaptopyruvate. Mercaptopyruvate + Thioredoxin <=> Hydrogen sulfide + Pyruvate + Thioredoxin disulfide (R03105, EC 2.8.1.2). Catalysed by thiosulfate/3-mercaptopyruvate sulfurtransferase: J114_04340, J114_12255, J114_16670, J114_17605.
  L-Cysteine + [Enzyme]-cysteine <=> [Enzyme]-S-sulfanylcysteine. [Enzyme]-cysteine + L-Cysteine <=> [Enzyme]-S-sulfanylcysteine + L-Alanine (R07460, EC 2.8.1.7). Catalysed by cysteine desulfurase: J114_16170.
  3-Sulfino-L-alanine <=> Hypotaurine. 3-Sulfino-L-alanine <=> Hypotaurine + CO2 (R02466, EC 4.1.1.15). Catalysed by glutamate decarboxylase: J114_18395.
  Taurine <=> L-Cysteate. L-Cysteate <=> Taurine + CO2 (R01682, EC 4.1.1.15). Catalysed by glutamate decarboxylase: J114_18395.
  Phosphoenolpyruvate <=> Pyruvate. Nucleoside triphosphate + Pyruvate <=> NDP + Phosphoenolpyruvate (R02320, EC 2.7.1.40). Catalysed by pyruvate kinase: J114_08645.
  Phosphoenolpyruvate <=> Enolpyruvoyl-2-diphospho-5'-guanosine. Phosphoenolpyruvate + GTP <=> Enolpyruvoyl-2-diphospho-5'-guanosine + Diphosphate (R12646, EC 2.7.7.105). Catalysed by 2-phospho-L-lactate/phosphoenolpyruvate guanylyltransferase: J114_15935.
  Enolpyruvoyl-2-diphospho-5'-guanosine <=> Dehydro coenzyme F420-0. Enolpyruvoyl-2-diphospho-5'-guanosine + 7,8-Didemethyl-8-hydroxy-5-deazariboflavin <=> GMP + Dehydro coenzyme F420-0 (R12648, EC 2.7.8.28). Catalysed by LPPG:FO 2-phospho-L-lactate transferase: J114_17480.
  Dehydro coenzyme F420-0 <=> Coenzyme F420-0. Coenzyme F420-0 + FMN <=> Dehydro coenzyme F420-0 + Reduced FMN (R12720, EC 1.3.8.17). Catalysed by dehydro coenzyme F420 reductase / coenzyme F420-0:L-glutamate ligase / coenzyme F420-1:gamma-L-glutamate ligase: J114_17485.
  Oxaloacetate <=> L-Aspartate. L-Aspartate + H2O + Oxygen <=> Oxaloacetate + Ammonia + Hydrogen peroxide (R00357, EC 1.4.3.16). Catalysed by L-aspartate oxidase: J114_08535.
  2-Oxoglutarate <=> Succinyl-CoA. 2-Oxoglutarate + CoA + NAD+ <=> Succinyl-CoA + CO2 + NADH + H+ (R08549, EC 1.2.1.105). Catalysed by dihydrolipoyl dehydrogenase: J114_02460; multifunctional 2-oxoglutarate metabolism enzyme: kgd.
  D-Glutamate <=> D-Glutamine. D-Glutamine + H2O <=> D-Glutamate + Ammonia (R01579, EC 3.5.1.2). Catalysed by phosphoribosylformylglycinamidine synthase subunit PurQ / glutaminase: J114_04215.
  Lanosterol <=> 4,4-Dimethyl-5alpha-cholesta-8,14,24-trien-3beta-ol. Lanosterol + 6 Reduced ferredoxin + 6 H+ + 3 Oxygen <=> 4,4-Dimethyl-5alpha-cholesta-8,14,24-trien-3beta-ol + Formate + 6 Oxidized ferredoxin + 4 H2O (R12323, EC 1.14.15.36). Catalysed by sterol 14alpha-demethylase: J114_04080.
  2-Methylpropanoyl-CoA <=> 2-Methylprop-2-enoyl-CoA. 2-Methylpropanoyl-CoA + Acceptor <=> 2-Methylprop-2-enoyl-CoA + Reduced acceptor (R02661, EC 1.3.8.5, 1.3.8.7). Catalysed by acyl-CoA dehydrogenase: J114_00720, J114_00855, J114_01265, J114_05250, J114_16805; short-chain 2-methylacyl-CoA dehydrogenase: J114_13370.
  2-Methylprop-2-enoyl-CoA <=> (S)-3-Hydroxyisobutyryl-CoA. 2-Methylprop-2-enoyl-CoA + H2O <=> (S)-3-Hydroxyisobutyryl-CoA (R04224, EC 4.2.1.17). Catalysed by enoyl-CoA hydratase: J114_05780, J114_07900, J114_13295, J114_16250; 3-hydroxyacyl-CoA dehydrogenase / enoyl-CoA hydratase / 3-hydroxybutyryl-CoA epimerase: J114_04585.
  (S)-3-Hydroxyisobutyrate <=> (S)-Methylmalonate semialdehyde. (S)-3-Hydroxyisobutyrate + NAD+ <=> (S)-Methylmalonate semialdehyde + NADH + H+ (R05066, EC 1.1.1.31). Catalysed by 3-hydroxyisobutyrate dehydrogenase: J114_04010.
  (S)-Methylmalonate semialdehyde <=> Propanoyl-CoA. (S)-Methylmalonate semialdehyde + CoA + NAD+ <=> Propanoyl-CoA + CO2 + NADH + H+ (R00935, EC 1.2.1.27). Catalysed by malonate-semialdehyde dehydrogenase (acetylating) / methylmalonate-semialdehyde dehydrogenase: J114_04020.
  (S)-Methylmalonate semialdehyde <=> Methylmalonate. (S)-Methylmalonate semialdehyde + NAD+ + H2O <=> Methylmalonate + NADH + H+ (R03869, EC 1.2.1.3). Catalysed by aldehyde dehydrogenase (NAD+): J114_00810, J114_01225, J114_04100.
  (S)-Methylmalonate semialdehyde <=> L-3-Aminoisobutanoate. L-3-Aminoisobutanoate + 2-Oxoglutarate <=> (S)-Methylmalonate semialdehyde + L-Glutamate (R04188, EC 2.6.1.22). Catalysed by 4-aminobutyrate aminotransferase / (S)-3-amino-2-methylpropionate transaminase / 5-aminovalerate transaminase: J114_13850.
  2-Methylpropanoyl-CoA <=> [Dihydrolipoyllysine-residue (2-methylpropanoyl)transferase] S-(2-methylpropanoyl)dihydrolipoyllysine. 2-Methylpropanoyl-CoA + Enzyme N6-(dihydrolipoyl)lysine <=> CoA + [Dihydrolipoyllysine-residue (2-methylpropanoyl)transferase] S-(2-methylpropanoyl)dihydrolipoyllysine (R02662, EC 2.3.1.168). Catalysed by 2-oxoisovalerate dehydrogenase E2 component (dihydrolipoyl transacylase): J114_13345.
  2-Phenylacetamide <=> Phenylacetic acid. 2-Phenylacetamide + H2O <=> Phenylacetic acid + Ammonia (R02540, EC 3.5.1.4). Catalysed by amidase: J114_06810, J114_12655, J114_15410, J114_16995, J114_18100.
  L-Phenylalanine <=> 2-Phenylacetamide. L-Phenylalanine + Oxygen <=> 2-Phenylacetamide + CO2 (R00698, EC 1.11.1.21). Catalysed by catalase-peroxidase: J114_10175.
  Mandelonitrile <=> Prunasin. Prunasin + H2O <=> Mandelonitrile + D-Glucose (R02558, EC 3.2.1.21). Catalysed by beta-glucosidase: J114_01025.
  Prunasin <=> Amygdalin. Prunasin + D-Glucose <=> Amygdalin + H2O (R02985, EC 3.2.1.21). Catalysed by beta-glucosidase: J114_01025.
  Quercetin <=> Isoquercitrin. Isoquercitrin + H2O <=> Quercetin + beta-D-Glucose (R13065, EC 3.2.1.21). Catalysed by beta-glucosidase: J114_01025.
  4-Coumaryl alcohol <=> p-Hydroxyphenyl lignin (R04007, EC 1.11.1.21). Catalysed by catalase-peroxidase: J114_10175.
  Coniferyl alcohol <=> Guaiacyl lignin (R02596, EC 1.11.1.21). Catalysed by catalase-peroxidase: J114_10175.
  Sinapyl alcohol <=> Syringyl lignin (R03919, EC 1.11.1.21). Catalysed by catalase-peroxidase: J114_10175.
  Itaconate <=> Itaconyl-CoA. ATP + Itaconate + CoA <=> ADP + Orthophosphate + Itaconyl-CoA (R02404, EC 6.2.1.5). Catalysed by succinyl-CoA synthetase alpha subunit: J114_05115; succinyl-CoA synthetase beta subunit: sucC.
  D-Fructose 6-phosphate <=> D-Fructose 1,6-bisphosphate. Diphosphate + D-Fructose 6-phosphate <=> Orthophosphate + D-Fructose 1,6-bisphosphate (R00764, EC 2.7.1.90). Catalysed by ATP-dependent phosphofructokinase / diphosphate-dependent phosphofructokinase: J114_16085.
  GTP <=> GMP. GTP + H2O <=> GMP + Diphosphate (R00426, EC 3.6.1.9). Catalysed by nucleoside triphosphate diphosphatase: J114_05490.
  GTP <=> Guanosine 3'-diphosphate 5'-triphosphate. ATP + GTP <=> AMP + Guanosine 3'-diphosphate 5'-triphosphate (R00429, EC 2.7.6.5). Catalysed by GTP diphosphokinase / guanosine-3',5'-bis(diphosphate) 3'-diphosphatase: J114_13820.
  Guanosine 3'-diphosphate 5'-triphosphate <=> Guanosine 3',5'-bis(diphosphate). Guanosine 3'-diphosphate 5'-triphosphate + H2O <=> Guanosine 3',5'-bis(diphosphate) + Orthophosphate (R03409, EC 3.6.1.11, 3.6.1.40). Catalysed by exopolyphosphatase / guanosine-5'-triphosphate,3'-diphosphate pyrophosphatase: J114_02645, J114_05515.
  Guanosine 3',5'-bis(diphosphate) <=> GDP. Guanosine 3',5'-bis(diphosphate) + H2O <=> GDP + Diphosphate (R00336, EC 3.1.7.2). Catalysed by GTP diphosphokinase / guanosine-3',5'-bis(diphosphate) 3'-diphosphatase: J114_13820.
  GDP <=> GTP. GTP + Pyruvate <=> GDP + Phosphoenolpyruvate (R00430, EC 2.7.1.40). Catalysed by pyruvate kinase: J114_08645.
  GTP <=> 3',5'-Cyclic GMP. GTP <=> 3',5'-Cyclic GMP + Diphosphate (R00434, EC 4.6.1.1). Catalysed by adenylate cyclase: J114_06815, J114_08685, J114_19470.
  Guanosine <=> Guanine. Guanosine + H2O <=> Guanine + D-Ribose (R01677, EC 3.2.2.1). Catalysed by purine nucleosidase: J114_18180.
  Guanine <=> GMP. GMP + Diphosphate <=> Guanine + 5-Phospho-alpha-D-ribose 1-diphosphate (R01229, EC 2.4.2.8). Catalysed by hypoxanthine phosphoribosyltransferase: J114_19360.
  Xanthosine <=> Xanthine. Xanthosine + H2O <=> Xanthine + D-Ribose (R02143, EC 3.2.2.1). Catalysed by purine nucleosidase: J114_18180.
  Xanthine <=> Xanthosine 5'-phosphate. Xanthosine 5'-phosphate + Diphosphate <=> Xanthine + 5-Phospho-alpha-D-ribose 1-diphosphate (R02142, EC 2.4.2.8). Catalysed by hypoxanthine phosphoribosyltransferase: J114_19360.
  1,7-Dimethylxanthine <=> 5-Acetylamino-6-formylamino-3-methyluracil (R07940, EC 2.3.1.5). Catalysed by arylamine N-acetyltransferase: J114_19070.
  dGTP <=> dGMP. dGTP + H2O <=> dGMP + Diphosphate (R01855, EC 3.6.1.-). Catalysed by XTP/dITP diphosphohydrolase: J114_07210.
  dGTP <=> Deoxyguanosine. dGTP + H2O <=> Deoxyguanosine + Triphosphate (R01856, EC 3.1.5.1). Catalysed by dGTPase: J114_12565.
  Dihydrofolate <=> Folate. Dihydrofolate + NAD+ <=> Folate + NADH + H+ (R02235, EC 1.5.1.3). Catalysed by dihydrofolate reductase: J114_14740.
  Folate <=> Tetrahydrofolate. Tetrahydrofolate + 2 NAD+ <=> Folate + 2 NADH + 2 H+ (R00937, EC 1.5.1.3). Catalysed by dihydrofolate reductase: J114_14740.
  Tetrahydrofolate <=> 10-Formyltetrahydrofolate. 10-Formyltetrahydrofolate + H2O <=> Formate + Tetrahydrofolate (R00944, EC 3.5.1.10). Catalysed by formyltetrahydrofolate deformylase: purU (J114_15830).
  Folinic acid <=> 5,10-Methenyltetrahydrofolate. ATP + Folinic acid + H+ <=> ADP + Orthophosphate + 5,10-Methenyltetrahydrofolate (R02301, EC 6.3.3.2). Catalysed by 5-formyltetrahydrofolate cyclo-ligase: J114_05340.
  Tetrahydrofolate <=> 10-Formyltetrahydrofolate. L-Methionyl-tRNA + 10-Formyltetrahydrofolate <=> Tetrahydrofolate + N-Formylmethionyl-tRNA (R03940, EC 2.1.2.9). Catalysed by methionyl-tRNA formyltransferase: fmt (J114_07545).
  Tetrahydrofolate <=> 5,10-Methenyltetrahydrofolate. 5'-Phosphoribosylglycinamide + 5,10-Methenyltetrahydrofolate + H2O <=> 5'-Phosphoribosyl-N-formylglycinamide + Tetrahydrofolate (R04326, EC 2.1.2.2). Catalysed by phosphoribosylglycinamide formyltransferase 1: purN.
  Folate <=> Tetrahydrofolate. Tetrahydrofolate + 2 NADP+ <=> Folate + 2 NADPH + 2 H+ (R00940, EC 1.5.1.3). Catalysed by dihydrofolate reductase: J114_14740.
  Dihydrofolate <=> Folate. Dihydrofolate + NADP+ <=> Folate + NADPH + H+ (R02236, EC 1.5.1.3). Catalysed by dihydrofolate reductase: J114_14740.
  L-Methionine <=> Methanethiol. O-Acetyl-L-homoserine + Methanethiol <=> L-Methionine + Acetate (R00651, EC 2.5.1.49). Catalysed by O-acetylhomoserine (thiol)-lyase: J114_17900.
  Thiosulfate <=> Sulfite. Thiosulfate + Cyanide ion <=> Sulfite + Thiocyanate (R01931, EC 2.8.1.1). Catalysed by thiosulfate/3-mercaptopyruvate sulfurtransferase: J114_04340, J114_12255, J114_16670, J114_17605.
  Adenylyl sulfate <=> P1,P4-Bis(5'-adenosyl)tetraphosphate. Adenylyl sulfate + ATP <=> Sulfate + P1,P4-Bis(5'-adenosyl)tetraphosphate (R01618, EC 2.7.7.53). Catalysed by ATP adenylyltransferase: J114_13980.
  AMP <=> Adenosine. ATP + Adenosine <=> ADP + AMP (R00185, EC 2.7.1.20). Catalysed by adenosine kinase: J114_11795.
  Adenosine <=> Adenine. Adenosine + H2O <=> Adenine + D-Ribose (R01245, EC 3.2.2.1). Catalysed by purine nucleosidase: J114_18180.
  Adenosine <=> Adenine. Adenosine + Orthophosphate <=> Adenine + alpha-D-Ribose 1-phosphate (R01561, EC 2.4.2.1). Catalysed by purine-nucleoside/S-methyl-5'-thioadenosine phosphorylase / adenosine deaminase: J114_11525.
  AMP <=> Adenine. AMP + Diphosphate <=> Adenine + 5-Phospho-alpha-D-ribose 1-diphosphate (R00190, EC 2.4.2.7). Catalysed by adenine phosphoribosyltransferase: J114_13825.
  P1,P4-Bis(5'-adenosyl)tetraphosphate <=> ADP. ADP + ATP <=> Orthophosphate + P1,P4-Bis(5'-adenosyl)tetraphosphate (R00126, EC 2.7.7.53). Catalysed by ATP adenylyltransferase: J114_13980.
  ATP <=> AMP. ATP + H2O <=> AMP + Diphosphate (R00087, EC 3.6.1.9). Catalysed by nucleoside triphosphate diphosphatase: J114_05490.
  ATP <=> 3',5'-Cyclic AMP. ATP <=> 3',5'-Cyclic AMP + Diphosphate (R00089, EC 4.6.1.1). Catalysed by adenylate cyclase: J114_06815, J114_08685, J114_19470.
  3',5'-Cyclic AMP <=> AMP. 3',5'-Cyclic AMP + H2O <=> AMP (R00191, EC 3.1.4.53). Catalysed by 3',5'-cyclic-AMP phosphodiesterase: J114_04285.
  dATP <=> dADP. dATP + Pyruvate <=> dADP + Phosphoenolpyruvate (R01138, EC 2.7.1.40). Catalysed by pyruvate kinase: J114_08645.
  dADP <=> dAMP. ATP + dAMP <=> ADP + dADP (R01547, EC 2.7.4.3). Catalysed by adenylate kinase: adk.
  Deoxyadenosine <=> Deoxyinosine. Deoxyadenosine + H2O <=> Deoxyinosine + Ammonia (R02556, EC 3.5.4.4). Catalysed by adenosine deaminase: J114_17770.
  Methanethiol <=> Dimethyl sulfide. S-Adenosyl-L-methionine + Methanethiol <=> S-Adenosyl-L-homocysteine + Dimethyl sulfide (R11546, EC 2.1.1.334). Catalysed by methanethiol S-methyltransferase: J114_17360.
  Cob(I)yrinate a,c diamide <=> Adenosyl cobyrinate a,c diamide. Cob(I)yrinate a,c diamide + ATP <=> Adenosyl cobyrinate a,c diamide + Triphosphate (R05220, EC 2.5.1.17). Catalysed by cob(I)alamin adenosyltransferase: J114_07075; cob(I)alamin adenosyltransferase: J114_15190.
  1-(5'-Phosphoribosyl)-5-amino-4-imidazolecarboxamide <=> 5-Amino-4-imidazolecarboxyamide. 1-(5'-Phosphoribosyl)-5-amino-4-imidazolecarboxamide + Diphosphate <=> 5-Amino-4-imidazolecarboxyamide + 5-Phospho-alpha-D-ribose 1-diphosphate (R04378, EC 2.4.2.7). Catalysed by adenine phosphoribosyltransferase: J114_13825.
  Inosine <=> Hypoxanthine. Inosine + H2O <=> Hypoxanthine + D-Ribose (R01770, EC 3.2.2.1). Catalysed by purine nucleosidase: J114_18180.
  IMP <=> Hypoxanthine. IMP + Diphosphate <=> Hypoxanthine + 5-Phospho-alpha-D-ribose 1-diphosphate (R01132, EC 2.4.2.8). Catalysed by hypoxanthine phosphoribosyltransferase: J114_19360.
  IMP <=> GMP. IMP + Ammonia + NADP+ <=> GMP + NADPH + H+ (R01134, EC 1.7.1.7). Catalysed by GMP reductase: J114_09830.
  Dimethylallyl diphosphate <=> tRNA containing 6-isopentenyladenosine. Dimethylallyl diphosphate + tRNA adenine <=> Diphosphate + tRNA containing 6-isopentenyladenosine (R01122, EC 2.5.1.75). Catalysed by tRNA dimethylallyltransferase: miaA (J114_14550).
  3-Methyl-2-oxobutanoic acid <=> L-Valine. L-Valine + Pyruvate <=> 3-Methyl-2-oxobutanoic acid + L-Alanine (R01215, EC 2.6.1.66). Catalysed by alanine-synthesizing transaminase: J114_01815.
  3-Methyl-2-oxobutanoic acid <=> [Dihydrolipoyllysine-residue (2-methylpropanoyl)transferase] S-(2-methylpropanoyl)dihydrolipoyllysine. 3-Methyl-2-oxobutanoic acid + Enzyme N6-(lipoyl)lysine <=> [Dihydrolipoyllysine-residue (2-methylpropanoyl)transferase] S-(2-methylpropanoyl)dihydrolipoyllysine + CO2 (R01701, EC 1.2.4.4). Catalysed by 2-oxoisovalerate dehydrogenase E1 component subunit alpha: J114_13355; 2-oxoisovalerate dehydrogenase E1 component subunit beta: J114_13350.
  2-Oxobutanoate <=> 2-(alpha-Hydroxypropyl)thiamine diphosphate. 2-Oxobutanoate + Thiamin diphosphate <=> 2-(alpha-Hydroxypropyl)thiamine diphosphate + CO2 (R10996, EC 1.2.4.4). Catalysed by 2-oxoisovalerate dehydrogenase E1 component subunit alpha: J114_13355; 2-oxoisovalerate dehydrogenase E1 component subunit beta: J114_13350.
  2-(alpha-Hydroxypropyl)thiamine diphosphate <=> Enzyme N6-(S-propyldihydrolipoyl)lysine. 2-(alpha-Hydroxypropyl)thiamine diphosphate + Enzyme N6-(lipoyl)lysine <=> Enzyme N6-(S-propyldihydrolipoyl)lysine + Thiamin diphosphate (R10997, EC 1.2.4.4). Catalysed by 2-oxoisovalerate dehydrogenase E1 component subunit alpha: J114_13355; 2-oxoisovalerate dehydrogenase E1 component subunit beta: J114_13350.
  (S)-3-Methyl-2-oxopentanoic acid <=> [Dihydrolipoyllysine-residue (2-methylpropanoyl)transferase] S-(2-methylbutanoyl)dihydrolipoyllysine. (S)-3-Methyl-2-oxopentanoic acid + Enzyme N6-(lipoyl)lysine <=> [Dihydrolipoyllysine-residue (2-methylpropanoyl)transferase] S-(2-methylbutanoyl)dihydrolipoyllysine + CO2 (R04225, EC 1.2.4.4). Catalysed by 2-oxoisovalerate dehydrogenase E1 component subunit alpha: J114_13355; 2-oxoisovalerate dehydrogenase E1 component subunit beta: J114_13350.
  (S)-2-Methylbutanoyl-CoA <=> [Dihydrolipoyllysine-residue (2-methylpropanoyl)transferase] S-(2-methylbutanoyl)dihydrolipoyllysine. (S)-2-Methylbutanoyl-CoA + Enzyme N6-(dihydrolipoyl)lysine <=> CoA + [Dihydrolipoyllysine-residue (2-methylpropanoyl)transferase] S-(2-methylbutanoyl)dihydrolipoyllysine (R03174, EC 2.3.1.168). Catalysed by 2-oxoisovalerate dehydrogenase E2 component (dihydrolipoyl transacylase): J114_13345.
  D-Fructose 1-phosphate <=> Glycerone phosphate. D-Fructose 1-phosphate <=> Glycerone phosphate + D-Glyceraldehyde (R02568, EC 4.1.2.13). Catalysed by fructose-bisphosphate aldolase, class II: J114_01940.
  beta-D-Glucose <=> beta-D-Glucose 6-phosphate. ATP + beta-D-Glucose <=> ADP + beta-D-Glucose 6-phosphate (R01600, EC 2.7.1.2). Catalysed by glucokinase: J114_03475.
  beta-D-Glucose <=> beta-D-Glucose 6-phosphate. Polyphosphate + beta-D-Glucose <=> Polyphosphate + beta-D-Glucose 6-phosphate (R02187, EC 2.7.1.63). Catalysed by polyphosphate glucokinase: J114_14420.
  CTP <=> CMP. CTP + H2O <=> CMP + Diphosphate (R00515, EC 3.6.1.9, 3.6.1.-). Catalysed by nucleoside triphosphate diphosphatase: J114_05490; nucleoside triphosphate pyrophosphatase: J114_17600.
  Cytidine <=> Uridine. Cytidine + H2O <=> Uridine + Ammonia (R01878, EC 3.5.4.5). Catalysed by cytidine deaminase: J114_17780.
  CDP <=> CMP. ATP + CMP <=> ADP + CDP (R00512, EC 2.7.4.25). Catalysed by CMP/dCMP kinase: cmk (J114_09145).
  dCTP <=> dUTP. dCTP + H2O <=> dUTP + Ammonia (R02325, EC 3.5.4.13). Catalysed by dCTP deaminase: dcd (J114_01740).
  dUDP <=> dUMP. ATP + dUMP <=> ADP + dUDP (R02098, EC 2.7.4.9). Catalysed by dTMP kinase: J114_17410.
  (S)-5-Amino-3-oxohexanoic acid <=> L-3-Aminobutyryl-CoA. (S)-5-Amino-3-oxohexanoic acid + Acetyl-CoA <=> L-3-Aminobutyryl-CoA + Acetoacetate (R10564, EC 2.3.1.247). Catalysed by 3-keto-5-aminohexanoate cleavage enzyme: J114_09175.
  D-Proline <=> 1-Pyrroline-2-carboxylate. D-Proline + Oxygen <=> 1-Pyrroline-2-carboxylate + Hydrogen peroxide (R02894, EC 1.4.3.3). Catalysed by D-amino-acid oxidase: J114_10155.
  L-Serine <=> Dehydroalanine. L-Serine <=> Dehydroalanine + H2O (R00590, EC 4.3.1.17). Catalysed by L-serine dehydratase: J114_00380.
  L-Serine <=> L-Cysteine. L-Serine + Hydrogen sulfide <=> L-Cysteine + H2O (R00891, EC 4.2.1.22). Catalysed by cystathionine beta-synthase: J114_05815.
  L-Serine <=> 5,10-Methylenetetrahydromethanopterin. L-Serine + 5,6,7,8-Tetrahydromethanopterin <=> 5,10-Methylenetetrahydromethanopterin + Glycine + H2O (R09099, EC 2.1.2.1). Catalysed by glycine hydroxymethyltransferase: glyA.
  Chitobiose <=> N-Acetyl-D-glucosamine. Chitobiose + H2O <=> 2 N-Acetyl-D-glucosamine (R00022, EC 3.2.1.52). Catalysed by beta-N-acetylhexosaminidase: J114_01300.
  Uroporphyrinogen I <=> Coproporphyrinogen I. Uroporphyrinogen I <=> Coproporphyrinogen I + 4 CO2 (R04972, EC 4.1.1.37). Catalysed by uroporphyrinogen decarboxylase: hemE.
  Protoporphyrin <=> Magnesium protoporphyrin. ATP + Protoporphyrin + Magnesium cation + H2O <=> ADP + Orthophosphate + Magnesium protoporphyrin + 2 H+ (R03877, EC 6.6.1.1). Catalysed by magnesium chelatase subunit D: J114_15195; magnesium chelatase subunit I: J114_05145.
  Heme <=> Heme O. Heme + H2O + trans,trans-Farnesyl diphosphate <=> Heme O + Diphosphate (R07411, EC 2.5.1.141). Catalysed by heme o synthase: J114_07795.
